One subsystem of Path2Models BMID000000140793, a genome-scale metabolic model of Methylibium petroleiphilum (strain PM1): 1 reaction and 2 genes.
The model assigns no subsystems; reactions are grouped by the KEGG pathway of their KEGG reaction, so a group may be only a fragment of its pathway. Arrows are two-way because the pipeline did not curate directions.

reaction | equation | compartment | EC | gene rule | PMID
Penicillin amidohydrolase | H2O + penicillin <=> 6-aminopenicillanic acid zwitterion + fatty acid anion | intracellular | 3.5.1.11 | Mpe_A1822 or MetaCyc_GHBE_1844_MONOMER | -

Subsystem: Penicillin and cephalosporin biosynthesis